# Cardiolipin Biosynthesis CL(a-13:0/i-14:0/i-12:0/18:2(9Z,11Z))[rac] (PW398135)

Organism: Homo sapiens
Category: Metabolic

## Description
Cardiolipin (CL) is an important component of the inner mitochondrial membrane where it constitutes about 20% of the total lipid composition. It is essential for the optimal function of numerous enzymes that are involved in mitochondrial energy metabolism (Wikipedia). Cardiolipin biosynthesis occurs mainly in the mitochondria, but there also exists an alternative synthesis route for CDP-diacylglycerol that takes place in the endoplasmic reticulum. This second route may supplement this pathway. All membrane-localized enzymes are coloured dark green in the image. First, dihydroxyacetone phosphate (or glycerone phosphate) from glycolysis is used by the cytosolic enzyme glycerol-3-phosphate dehydrogenase [NAD(+)] to synthesize sn-glycerol 3-phosphate. Second, the mitochondrial outer membrane enzyme glycerol-3-phosphate acyltransferase esterifies an acyl-group to the sn-1 position of sn-glycerol 3-phosphate to form 1-acyl-sn-glycerol 3-phosphate (lysophosphatidic acid or LPA). Third, the enzyme 1-acyl-sn-glycerol-3-phosphate acyltransferase converts LPA into phosphatidic acid (PA or 1,2-diacyl-sn-glycerol 3-phosphate) by esterifying an acyl-group to the sn-2 position of the glycerol backbone. PA is then transferred to the inner mitochondrial membrane to continue cardiolipin synthesis. Fourth, magnesium-dependent phosphatidate cytidylyltransferase catalyzes the conversion of PA into CDP-diacylglycerol. Fifth, CDP-diacylglycerol--glycerol-3-phosphate 3-phosphatidyltransferase synthesizes phosphatidylglycerophosphate (PGP). Sixth, phosphatidylglycerophosphatase and protein-tyrosine phosphatase dephosphorylates PGP to form phosphatidylglycerol (PG). Last, cardiolipin synthase catalyzes the synthesis of cardiolipin by transferring a phosphatidyl group from a second CDP-diacylglycerol to PG. It requires a divalent metal cation cofactor.

## Reactions among these elements
1. Dihydroxyacetone phosphate + NADH => Glycerol 3-phosphate + NAD; catalysed by Glycerol-3-phosphate dehydrogenase [NAD(+)], cytoplasmic (GPD1)
2. Anteisotridecanoyl-CoA + Glycerol 3-phosphate => Coenzyme A + LysoPA(a-13:0/0:0); catalysed by Glycerol-3-phosphate acyltransferase (GPAM)
3. LysoPA(a-13:0/0:0) + Isotetradecanoyl-CoA => PA(a-13:0/i-14:0) + Coenzyme A; catalysed by 1-Acyl-sn-glycerol-3-phosphate acyltransferase epsilon (AGPAT5)
4. Cytidine triphosphate + PA(a-13:0/i-14:0) => Pyrophosphate + CDP-DG(a-13:0/i-14:0); catalysed by Phosphatidate cytidylyltransferase 2 (CDS2)
5. CDP-DG(a-13:0/i-14:0) + Glycerol 3-phosphate => PGP(a-13:0/i-14:0) + Cytidine monophosphate; catalysed by CDP-diacylglycerol--glycerol-3-phosphate 3-phosphatidyltransferase, mitochondrial (PGS1)

## Proteins
Glycerol-3-phosphate dehydrogenase [NAD(+)], cytoplasmic (GPD1, P21695); 1-Acyl-sn-glycerol-3-phosphate acyltransferase epsilon (AGPAT5, Q9NUQ2); Phosphatidate cytidylyltransferase 2 (CDS2, O95674); CDP-diacylglycerol--glycerol-3-phosphate 3-phosphatidyltransferase, mitochondrial (PGS1, Q32NB8); Phosphatidylglycerophosphatase and protein-tyrosine phosphatase 1 (PTPMT1, Q8WUK0); Cardiolipin synthase (CRLS1, Q9UJA2); Glycerol-3-phosphate acyltransferase

## Genes in the diagram
GPAM

## Metabolites
Anteisotridecanoyl-CoA; CDP-DG(a-13:0/i-14:0); CDP-DG(i-12:0/18:2(9Z,11Z)); Coenzyme A; Cytidine monophosphate; Cytidine triphosphate; Dihydroxyacetone phosphate; Glycerol 3-phosphate; Hydrogen Ion; Isotetradecanoyl-CoA; LysoPA(a-13:0/0:0); NAD; NADH; PA(a-13:0/i-14:0); PG(16:0/16:0); PGP(a-13:0/i-14:0); Phosphate; Pyrophosphate; Water

## References
PMID 16678169, PMID 21173190, PMID 22409430, PMID 18238778